Reactions with no subsystem in Salmonella enterica subsp enterica serovar Enteritidis str CDC 2010K 1791
Subsystem of AGORA2 Salmonella enterica subsp enterica serovar Enteritidis str CDC 2010K 1791, a genome-scale metabolic model of Salmonella enterica subsp enterica serovar Enteritidis str CDC 2010K 1791, version 2.01. It holds 31 reactions and 17 genes.

1. ATP synthase (four protons for one ATP), periplasmatic
   ADP [cytosol] + 4 H+ [periplasm] + phosphate [cytosol] -> ATP [cytosol] + H2O [cytosol] + 3 H+ [cytosol]

2. cytochrome oxidase bd (ubiquinol-8: 2 protons), periplasmatic
   2 H+ [cytosol] + 0.5 O2 [cytosol] + Ubiquinol-8 [cytosol] -> H2O [cytosol] + 2 H+ [periplasm] + Ubiquinone-8 [cytosol]

3. formate dehydrogenase (quinone-8: 2 protons), periplasmatic
   Formate [cytosol] + 3 H+ [cytosol] + Ubiquinone-8 [cytosol] -> CO2 [cytosol] + 2 H+ [periplasm] + Ubiquinol-8 [cytosol]

4. frdo, EC 1.18.1.2
   Reduced ferredoxin + NADP+ -> Oxidized ferredoxin + H+ + NADPH  (cytosol)
   Genes: SEEE1791_RS31685

5. hydrogenase (ubiquinone-8: 2 protons), periplasmatic
   Hydrogen [cytosol] + 2 H+ [cytosol] + Ubiquinone-8 [cytosol] -> 2 H+ [periplasm] + Ubiquinol-8 [cytosol]

6. NADH dehydrogenase (ubiquinone-8 ), EC 1.6.5.3
   H+ + NADH + Ubiquinone-8 -> NAD+ + Ubiquinol-8  (cytosol)
   Genes: SEEE1791_RS37620

7. NADH dehydrogenase (ubiquinone-8 & 3.5 protons), periplasmatic
   4.5 H+ [cytosol] + NADH [cytosol] + Ubiquinone-8 [cytosol] -> 3.5 H+ [periplasm] + NAD+ [cytosol] + Ubiquinol-8 [cytosol]

8. Nitrate reductase (Ubiquinol-8), periplasmatic
   2 H+ [cytosol] + Nitrate [cytosol] + Ubiquinol-8 [cytosol] -> H2O [cytosol] + 2 H+ [periplasm] + Nitrite [cytosol] + Ubiquinone-8 [cytosol]

9. nitrite Reductase (NADH), EC 1.7.1.15
   5 H+ + 3 NADH + Nitrite -> 2 H2O + 3 NAD+ + Ammonium  (cytosol)
   Genes: 886728.3.900_51.peg

10. Nitrite reductase (NADP), EC 1.7.1.4
   5 H+ + 3 NADPH + Nitrite -> 2 H2O + 3 NADP+ + Ammonium  (cytosol)
   Genes: 886728.3.900_51.peg

11. Cytochrome c nitrite reductase, EC 1.7.2.2
   6 Ferricytochrome c + 2 H2O + Ammonium <-> 6 Ferrocytochrome C + 8 H+ + Nitrite  (cytosol)
   Genes: SEEE1791_RS41985

12. Respiratory nitrate reductase, periplasmic (Ubiquinol), periplasmatic
   Nitrate [periplasm] + Ubiquinol-8 [cytosol] -> H2O [periplasm] + Nitrite [periplasm] + Ubiquinone-8 [cytosol]

13. Ammonia-forming cytochrome c nitrite reductase, periplasmic (Menaquinol), periplasmatic
   2 H+ [periplasm] + 3 Menaquinol 8 [cytosol] + Nitrite [periplasm] -> 2 H2O [periplasm] + 3 Menaquinone 8 [cytosol] + Ammonium [periplasm]

14. Hydrogenase (menaquinone8: 2 protons), periplasmatic
   Hydrogen [cytosol] + 2 H+ [cytosol] + Menaquinone 8 [cytosol] -> 2 H+ [periplasm] + Menaquinol 8 [cytosol]

15. Cytochrome oxidase, proton pump (Menaquinol), periplasmatic
   4 H+ [cytosol] + Menaquinol 8 [cytosol] + 0.5 O2 [cytosol] -> H2O [cytosol] + 4 H+ [periplasm] + Menaquinone 8 [cytosol]

16. NADH dehydrogenase (menaquinone-8 & 0 protons), EC 1.6.5.3
   H+ + Menaquinone 8 + NADH -> Menaquinol 8 + NAD+  (cytosol)
   Genes: SEEE1791_RS37620

17. cytochrome oxidase bd (menaquinol-8: 2 protons), periplasmatic
   2 H+ [cytosol] + Menaquinol 8 [cytosol] + 0.5 O2 [cytosol] -> H2O [cytosol] + 2 H+ [periplasm] + Menaquinone 8 [cytosol]

18. bio1
   0.0030965 10-Formyltetrahydrofolate + 0.0030965 2-Demethylmenaquinone 8 + 0.0030965 5-Methyltetrahydrofolate + 0.0030965 acyl carrier protein + 0.025011 Peptidoglycan polymer (n subunits) + 0.0030965 Adenosylcobalamin + 0.42793 L-alanine + 0.0030965 S-Adenosyl-L-methionine + 0.2467 L-arginine + 0.20083 L-asparagine + 0.20083 L-aspartate + 40.1102 ATP + 0.0030965 calcium(2+) + 0.0030965 Chloride + 0.010648 cardiolipin (tetraoctadecanoyl, n-C18:0) + 0.010648 cardiolipin (14-methyl-hexadecanoyl, anteiso-C17) + 0.010648 cardiolipin (15-methyl-hexadecanoyl, iso-C17) + 0.0030965 CoA + 0.0030965 Co2+ + 0.025011 core oligosaccharide lipid A + 0.084104 CTP + 0.0030965 Cu2+ + 0.076147 L-cysteine + 0.015348 dATP + 0.016693 dCTP + 0.016693 dGTP + DNA replication + 0.02504 dTDP-L-rhamnose + 0.015348 dTTP + 0.0030965 FAD + 0.0030965 Fe2+ + 0.0030965 Fe3+ + 0.21909 L-glutamine + 0.21909 L-glutamate + 0.50987 Glycine + 0.0030965 Reduced glutathione + 0.13541 GTP + 35.5403 H2O + 0.079264 L-histidine + 0.2418 L-isoleucine + 0.0030965 potassium + 0.02504 KDO(2)-lipid IV(A) with laurate + 0.37539 L-leucine + 0.28544 L-lysine + 0.1278 L-methionine + 0.0030965 magnesium + 0.0030965 Mn2+ + 0.0030965 Menaquinone 8 + 0.0030965 NAD+ + 0.0030965 NADP+ + 0.010648 phosphatidylethanolamine (dioctadecanoyl, n-C18:0) + 0.010648 Phosphatidylethanolamine (14-methyl-hexadecanoyl, anteiso-C17) + 0.010648 Phosphatidylethanolamine (15-methyl-hexadecanoyl, iso-C17) + 0.010648 Phosphatidylglycerol (dioctadecanoyl, n-C18:0) + 0.010648 Phosphatidylglycerol (14-methyl-hexadecanoyl, anteiso-C17) + 0.010648 Phosphatidylglycerol (15-methyl-hexadecanoyl, iso-C17) + 0.15452 L-phenylalanine + 0.0030965 Protoheme + 0.18435 L-proline + Protein biosynthesis + 0.0030965 Putrescine + 0.0030965 Pyridoxal 5-phosphate + 0.0030965 Ubiquinone-8 + 0.0030965 Riboflavin + RNA transcription + 0.17946 L-serine + 0.0030965 Siroheme + 0.0030965 sulfate + 0.0030965 Spermidine + 0.0030965 5,6,7,8-Tetrahydrofolate + 0.0030965 Thiamine diphosphate + 0.21107 L-threonine + 0.047202 L-tryptophan + 0.12068 L-tyrosine + 0.025011 Undecaprenyl diphosphate + 0.090832 UTP + 0.35223 L-valine + 0.0030965 Zinc -> 0.025011 Peptidoglycan polymer (n-1 subunits) + 40 ADP + 0.0030965 apoprotein + Produced biomass + 0.0030965 Cobinamide + 0.0030965 5,6-Dimethylbenzimidazole + 40 H+ + 39.9969 phosphate + 0.4846 Diphosphate  (cytosol)

19. Dimethyl sulfoxide reductase (Menaquinol 8), EC 1.8.5.3
   Dimethyl sulfoxide + Menaquinol 8 -> Dimethyl sulfide + H2O + Menaquinone 8  (cytosol)
   Genes: (SEEE1791_RS26650 or SEEE1791_RS41835) and (SEEE1791_RS41830 or SEEE1791_RS32865 or SEEE1791_RS26645) and (SEEE1791_RS26655 or SEEE1791_RS32855)

20. Dimethyl sulfoxide reductase (Menaquinol), periplasmatic
   Dimethyl sulfoxide [periplasm] + Menaquinol 8 [cytosol] -> Dimethyl sulfide [periplasm] + H2O [periplasm] + Menaquinone 8 [cytosol]

21. Nitrate reductase (Menaquinol-8), periplasmatic
   2 H+ [cytosol] + Menaquinol 8 [cytosol] + Nitrate [cytosol] -> H2O [cytosol] + 2 H+ [periplasm] + Menaquinone 8 [cytosol] + Nitrite [cytosol]

22. Respiratory nitrate reductase, periplasmic (Menaquinol), periplasmatic
   Menaquinol 8 [cytosol] + Nitrate [periplasm] -> H2O [periplasm] + Menaquinone 8 [cytosol] + Nitrite [periplasm]

23. Ammonia-forming cytochrome c nitrite reductase, periplasmic (Ubiquinol), periplasmatic
   2 H+ [periplasm] + Nitrite [periplasm] + 3 Ubiquinol-8 [cytosol] -> 2 H2O [periplasm] + Ammonium [periplasm] + 3 Ubiquinone-8 [cytosol]

24. Trimethylamine N-oxide reductase (menaquinol 8), EC 1.6.6.9
   H+ + Menaquinol 8 + Trimethylamine N-oxide -> H2O + Menaquinone 8 + trimethylamine  (cytosol)
   Genes: (SEEE1791_RS26645 or SEEE1791_RS41830 or SEEE1791_RS32865) and (SEEE1791_RS26650 or SEEE1791_RS41835) and (SEEE1791_RS32855 or SEEE1791_RS26655)

25. Trimethylamine N-oxide reductase menaquinol 8 (extracellular) irreversible, periplasmatic
   H+ [periplasm] + Menaquinol 8 [cytosol] + Trimethylamine N-oxide [periplasm] -> H2O [periplasm] + Menaquinone 8 [cytosol] + trimethylamine [periplasm]

26. Trimethylamine N-oxide reductase demethylmenaquinol 8 (extracellular), periplasmatic
   2-Demethylmenaquinol 8 [cytosol] + H+ [periplasm] + Trimethylamine N-oxide [periplasm] <-> 2-Demethylmenaquinone 8 [cytosol] + H2O [periplasm] + trimethylamine [periplasm]

27. Hydrogenase (Demethylmenaquinone-8: 2 protons), EC 1.12.99.6
   2-Demethylmenaquinone 8 + Hydrogen -> 2-Demethylmenaquinol 8  (cytosol)
   Genes: (SEEE1791_RS30845 or SEEE1791_RS36000 or SEEE1791_RS34680) and (SEEE1791_RS35995 or SEEE1791_RS30860 or SEEE1791_RS34685)

28. Dimethyl sulfoxide reductase (Demethylmenaquinol 8), EC 1.8.5.3
   2-Demethylmenaquinol 8 + Dimethyl sulfoxide -> 2-Demethylmenaquinone 8 + Dimethyl sulfide + H2O  (cytosol)
   Genes: (SEEE1791_RS32865 or SEEE1791_RS41830 or SEEE1791_RS26645) and (SEEE1791_RS26650 or SEEE1791_RS41835) and (SEEE1791_RS26655 or SEEE1791_RS32855)

29. NADH dehydrogenase (demethylmenaquinone-8 & 0 protons), EC 1.6.5.3
   2-Demethylmenaquinone 8 + H+ + NADH -> 2-Demethylmenaquinol 8 + NAD+  (cytosol)
   Genes: SEEE1791_RS37620

30. Dimethyl sulfoxide reductase (2-demethylmenaquinone), periplasmatic
   2-Demethylmenaquinol 8 [cytosol] + Dimethyl sulfoxide [periplasm] -> 2-Demethylmenaquinone 8 [cytosol] + Dimethyl sulfide [periplasm] + H2O [periplasm]

31. Trimethylamine N-oxide reductase (demethylmenaquinol 8), EC 1.6.6.9
   2-Demethylmenaquinol 8 + H+ + Trimethylamine N-oxide -> 2-Demethylmenaquinone 8 + H2O + trimethylamine  (cytosol)
   Genes: (SEEE1791_RS41830 or SEEE1791_RS32865 or SEEE1791_RS26645) and (SEEE1791_RS41835 or SEEE1791_RS26650) and (SEEE1791_RS32855 or SEEE1791_RS26655)

Genes: SEEE1791_RS26650, SEEE1791_RS41835, SEEE1791_RS41830, SEEE1791_RS32865, SEEE1791_RS26645, SEEE1791_RS26655, SEEE1791_RS32855, SEEE1791_RS31685, SEEE1791_RS30845, SEEE1791_RS36000, SEEE1791_RS34680, SEEE1791_RS35995, SEEE1791_RS30860, SEEE1791_RS34685, SEEE1791_RS37620, 886728.3.900_51.peg, SEEE1791_RS41985